Oxidative Phosphorylation (SMP0424951)

Organism: Haemophilus haemolyticus M19501
Category: Metabolite Pathway / Metabolic
Propagated by homology from SMP0000936

Summary
The process of oxidative phosphorylation involves multiple interactions of ubiquinone with succinic acid, resulting in a fumaric acid and ubiquinol. Ubiquinone interacts with succinic acid through a succinate:quinone oxidoreductase resulting in a fumaric acid an ubiquinol. This enzyme has various cofactors, ferroheme b, 2FE-2S, FAD, and 3Fe-4S iron-sulfur cluster. Then 2 ubiquinol interact with oxygen and 4 hydrogen ion through a cytochrome bd-I terminal oxidase resulting in a 4 hydrogen ion transferred into the periplasmic space, 2 water returned into the cytoplasm and 2 ubiquinone, which stay in the inner membrane. The ubiquinone interacts with succinic acid through a succinate:quinone oxidoreductase resulting in a fumaric acid an ubiquinol. Then 2 ubiquinol interacts with oxygen and 4 hydrogen ion through a cytochrome bd-II terminal oxidase resulting in a 4 hydrogen ion transferred into the periplasmic space, 2 water returned into the cytoplasm and 2 ubiquinone, which stay in the inner membrane. The ubiquinone interacts with succinic acid through a succinate:quinone oxidoreductase resulting in a fumaric acid an ubiquinol. The 2 ubiquinol interact with oxygen and 8 hydrogen ion through a cytochrome bo terminal oxidase resulting in a 8 hydrogen ion transferred into the periplasmic space, 2 water returned into the cytoplasm and 2 ubiquinone, which stays in the inner membrane. The ubiquinone then interacts with 5 hydrogen ion through a NADH dependent ubiquinone oxidoreductase I resulting in NAD, hydrogen ion released into the periplasmic space and an ubiquinol. The ubiquinol is then processed reacting with oxygen, and 4 hydrogen through a ion cytochrome bd-I terminal oxidase resulting in 4 hydrogen ions released into the periplasmic space, 2 water molecules into the cytoplasm and 2 ubiquinones. The ubiquinone then interacts with 5 hydrogen ion through a NADH dependent ubiquinone oxidoreductase I resulting in NAD, hydrogen ion released into the periplasmic space and an ubiquinol. The 2 ubiquinol interact with oxygen and 8 hydrogen ion through a cytochrome bo terminal oxidase resulting in a 8 hydrogen ion transferred into the periplasmic space, 2 water returned into the cytoplasm and 2 ubiquinone, which stays in the inner membrane.